A KEGG organism pathway
Organism: Pedobacter aquae (Prokaryotes > Bacteria > Bacteroidota > Pedobacter)
Projected from a reference pathway through KEGG orthologs, so not all of it need apply to this organism.

[Reaction sequence 1]
(1) beta-D-Glucose 6-phosphate <=> D-Glucono-1,5-lactone 6-phosphate. beta-D-Glucose 6-phosphate + NADP+ <=> D-Glucono-1,5-lactone 6-phosphate + NADPH + H+ (R02736, EC 1.1.1.363, 1.1.1.49). Catalysed by glucose-6-phosphate 1-dehydrogenase: zwf (FYC62_13635). Alternatively: beta-D-Glucose 6-phosphate + NAD+ <=> D-Glucono-1,5-lactone 6-phosphate + NADH + H+ (R10907, EC 1.1.1.363). Catalysed by glucose-6-phosphate 1-dehydrogenase: zwf.
(2) D-Glucono-1,5-lactone 6-phosphate <=> 6-Phospho-D-gluconate. D-Glucono-1,5-lactone 6-phosphate + H2O <=> 6-Phospho-D-gluconate (R02035, EC 3.1.1.31). Catalysed by 6-phosphogluconolactonase: pgl (FYC62_13630); 6-phosphogluconolactonase: FYC62_01250.
(3) 6-Phospho-D-gluconate <=> D-Ribulose 5-phosphate. 6-Phospho-D-gluconate + NADP+ <=> D-Ribulose 5-phosphate + CO2 + NADPH + H+ (R01528, EC 1.1.1.44). Catalysed by 6-phosphogluconate dehydrogenase: gnd (FYC62_09835). Alternatively: 6-Phospho-D-gluconate + NAD+ <=> D-Ribulose 5-phosphate + CO2 + NADH + H+ (R10221, EC 1.1.1.343). Catalysed by 6-phosphogluconate dehydrogenase: gnd.
(4) D-Ribulose 5-phosphate <=> D-Xylulose 5-phosphate (R01529, EC 5.1.3.1). Catalysed by ribulose-phosphate 3-epimerase: FYC62_07540.
(5) From the product of step 3: D-Ribulose 5-phosphate <=> D-Ribose 5-phosphate. D-Ribose 5-phosphate <=> D-Ribulose 5-phosphate (R01056, EC 5.3.1.6). Catalysed by ribose 5-phosphate isomerase B: rpiB (FYC62_14750).
(6) D-Ribose 5-phosphate + D-Xylulose 5-phosphate <=> Sedoheptulose 7-phosphate + D-Glyceraldehyde 3-phosphate. Sedoheptulose 7-phosphate + D-Glyceraldehyde 3-phosphate <=> D-Ribose 5-phosphate + D-Xylulose 5-phosphate (R01641, EC 2.2.1.1). Catalysed by transketolase: FYC62_01700, FYC62_01705.
(7) Sedoheptulose 7-phosphate + D-Glyceraldehyde 3-phosphate <=> D-Erythrose 4-phosphate + D-Fructose 6-phosphate (R08575, EC 2.2.1.2). Catalysed by transaldolase: fsa (FYC62_06085).
(8) D-Erythrose 4-phosphate + D-Xylulose 5-phosphate <=> D-Fructose 6-phosphate + D-Glyceraldehyde 3-phosphate. D-Fructose 6-phosphate + D-Glyceraldehyde 3-phosphate <=> D-Erythrose 4-phosphate + D-Xylulose 5-phosphate (R01067, EC 2.2.1.1). Catalysed by transketolase: FYC62_01700, FYC62_01705.
(9) D-Fructose 6-phosphate <=> alpha-D-Glucose 6-phosphate. alpha-D-Glucose 6-phosphate <=> D-Fructose 6-phosphate (R13199, EC 5.3.1.9). Catalysed by glucose-6-phosphate isomerase: FYC62_16145.
(10) alpha-D-Glucose 6-phosphate <=> beta-D-Glucose 6-phosphate (R02739, EC 5.3.1.9). Catalysed by glucose-6-phosphate isomerase: FYC62_16145.

[Reaction sequence 2]
(1) D-Galacturonate <=> D-Tagaturonate (R01983, EC 5.3.1.12). Catalysed by glucuronate isomerase: uxaC (FYC62_16230).
(2) D-Tagaturonate <=> D-Altronate. D-Altronate + NAD+ <=> D-Tagaturonate + NADH + H+ (R02555, EC 1.1.1.58). Catalysed by tagaturonate reductase: FYC62_16320.
(3) D-Altronate <=> 2-Dehydro-3-deoxy-D-gluconate. D-Altronate <=> 2-Dehydro-3-deoxy-D-gluconate + H2O (R01540, EC 4.2.1.7). Catalysed by altronate hydrolase: FYC62_09490, FYC62_16325.
(4) 2-Dehydro-3-deoxy-D-gluconate <=> 2-Dehydro-3-deoxy-6-phospho-D-gluconate. ATP + 2-Dehydro-3-deoxy-D-gluconate <=> ADP + 2-Dehydro-3-deoxy-6-phospho-D-gluconate (R01541, EC 2.7.1.45). Catalysed by 2-dehydro-3-deoxygluconokinase: FYC62_16235.
(5) 2-Dehydro-3-deoxy-6-phospho-D-gluconate <=> Pyruvate + D-Glyceraldehyde 3-phosphate. 2-Dehydro-3-deoxy-6-phospho-D-gluconate <=> D-Glyceraldehyde 3-phosphate + Pyruvate (R05605, EC 4.1.2.14). Catalysed by 2-dehydro-3-deoxyphosphogluconate aldolase / (4S)-4-hydroxy-2-oxoglutarate aldolase: FYC62_16240, FYC62_16450.

[Reaction sequence 3]
(1) Phosphoenolpyruvate + CO2 <=> Oxaloacetate. Orthophosphate + Oxaloacetate <=> H2O + Phosphoenolpyruvate + CO2 (R00345, EC 4.1.1.31). Catalysed by phosphoenolpyruvate carboxylase: FYC62_05345.
(2) Oxaloacetate <=> (S)-Malate. (S)-Malate + NAD+ <=> Oxaloacetate + NADH + H+ (R00342, EC 1.1.1.37). Catalysed by malate dehydrogenase: mdh (FYC62_01650).

[Reaction sequence 4 (genes listed for only part of it)]
(1) CO2 + D-Ribulose 1,5-bisphosphate <=> 3-Phospho-D-glycerate. Reaction R00024. No gene is listed for this step.
(2) 3-Phospho-D-glycerate <=> 3-Phospho-D-glyceroyl phosphate. ATP + 3-Phospho-D-glycerate <=> ADP + 3-Phospho-D-glyceroyl phosphate (R01512, EC 2.7.2.3). Catalysed by phosphoglycerate kinase: FYC62_09620.
(3) 3-Phospho-D-glyceroyl phosphate <=> D-Glyceraldehyde 3-phosphate. D-Glyceraldehyde 3-phosphate + Orthophosphate + NAD+ <=> 3-Phospho-D-glyceroyl phosphate + NADH + H+ (R01061, EC 1.2.1.12). Catalysed by glyceraldehyde 3-phosphate dehydrogenase (phosphorylating): gap (FYC62_09250), gap (FYC62_09630).
(4) D-Glyceraldehyde 3-phosphate <=> Glycerone phosphate (R01015, EC 5.3.1.1). Catalysed by triosephosphate isomerase (TIM): FYC62_07960.
(5) D-Glyceraldehyde 3-phosphate + Glycerone phosphate <=> D-Fructose 1,6-bisphosphate. Reaction R01068. No gene is listed for this step.
(6) D-Fructose 1,6-bisphosphate <=> D-Fructose 6-phosphate. D-Fructose 1,6-bisphosphate + H2O <=> D-Fructose 6-phosphate + Orthophosphate (R00762, EC 3.1.3.11). Catalysed by fructose-1,6-bisphosphatase I: FYC62_08165.
(7) D-Fructose 6-phosphate + D-Glyceraldehyde 3-phosphate <=> D-Erythrose 4-phosphate + D-Xylulose 5-phosphate. Reaction R01067 (FYC62_01700, FYC62_01705), as in step 8 of reaction sequence 1.
(8) D-Erythrose 4-phosphate + Glycerone phosphate <=> Sedoheptulose 1,7-bisphosphate. Reaction R01829. No gene is listed for this step.
(9) From the product of step 7: D-Erythrose 4-phosphate + D-Fructose 6-phosphate <=> Sedoheptulose 7-phosphate + D-Glyceraldehyde 3-phosphate. Reaction R08575 (fsa), as in step 7 of reaction sequence 1.
(10) From the product of step 8: Sedoheptulose 1,7-bisphosphate <=> Sedoheptulose 7-phosphate. Reaction R01845. No gene is listed for this step.
(11) Sedoheptulose 7-phosphate + D-Glyceraldehyde 3-phosphate <=> D-Ribose 5-phosphate + D-Xylulose 5-phosphate. Reaction R01641 (FYC62_01700, FYC62_01705), as in step 6 of reaction sequence 1.
(12) D-Ribose 5-phosphate <=> D-Ribulose 5-phosphate. Reaction R01056 (rpiB), as in step 5 of reaction sequence 1.
(13) From the product of step 11: D-Xylulose 5-phosphate <=> D-Ribulose 5-phosphate. Reaction R01529 (FYC62_07540), as in step 4 of reaction sequence 1.
(14) D-Ribulose 5-phosphate <=> D-Ribulose 1,5-bisphosphate. Reaction R01523. No gene is listed for this step.

[Reaction sequence 5 (genes listed for only part of it)]
(1) Acetyl-CoA <=> Pyruvate. Reaction R01196 or R10866. No gene is listed for this step.
(2) Pyruvate <=> Phosphoenolpyruvate. Reaction R00199 or R00206. No gene is listed for this step.
(3) Phosphoenolpyruvate <=> Oxaloacetate. Reaction R00345 (FYC62_05345), as in step 1 of reaction sequence 3.
(4) Oxaloacetate <=> (S)-Malate. Reaction R00342 (mdh), as in step 2 of reaction sequence 3.
(5) (S)-Malate <=> Fumarate. (S)-Malate <=> Fumarate + H2O (R01082, EC 4.2.1.2). Catalysed by fumarate hydratase, class II: fumC (FYC62_12310).
(6) Fumarate <=> Succinate. Quinone + Succinate <=> Hydroquinone + Fumarate (R02164, EC 1.3.5.1). Catalysed by succinate dehydrogenase flavoprotein subunit: FYC62_13795; succinate dehydrogenase iron-sulfur subunit: FYC62_13800; succinate dehydrogenase cytochrome b subunit: FYC62_13790.
(7) Succinate <=> Succinyl-CoA. ATP + Succinate + CoA <=> ADP + Orthophosphate + Succinyl-CoA (R00405, EC 6.2.1.5). Catalysed by succinyl-CoA synthetase alpha subunit: sucD (FYC62_00095); succinyl-CoA synthetase beta subunit: sucC (FYC62_05130).
(8) Succinyl-CoA <=> 2-Oxoglutarate. Reaction R01197. No gene is listed for this step.
(9) 2-Oxoglutarate <=> Isocitrate. Isocitrate + NADP+ <=> 2-Oxoglutarate + CO2 + NADPH + H+ (R00267, EC 1.1.1.42). Catalysed by isocitrate dehydrogenase: FYC62_09600, FYC62_13995.
(10) Isocitrate <=> cis-Aconitate. Isocitrate <=> cis-Aconitate + H2O (R01900, EC 4.2.1.3). Catalysed by aconitate hydratase: FYC62_00070.
(11) cis-Aconitate <=> Citrate. Citrate <=> cis-Aconitate + H2O (R01325, EC 4.2.1.3). Catalysed by aconitate hydratase: FYC62_00070.
(12) Citrate <=> (3S)-Citryl-CoA. Reaction R01322. No gene is listed for this step.
(13) (3S)-Citryl-CoA <=> Oxaloacetate + Acetyl-CoA. Reaction R00354. No gene is listed for this step.

[Reaction sequence 6 (genes listed for only part of it)]
(1) Sulfate <=> Adenylyl sulfate. ATP + Sulfate <=> Diphosphate + Adenylyl sulfate (R00529, EC 2.7.7.4). Catalysed by sulfate adenylyltransferase subunit 1: cysN (FYC62_08935); sulfate adenylyltransferase subunit 2: cysD (FYC62_08940).
(2) Adenylyl sulfate <=> 3'-Phosphoadenylyl sulfate. Reaction R00509. No gene is listed for this step.
(3) 3'-Phosphoadenylyl sulfate <=> Sulfite. Thioredoxin + 3'-Phosphoadenylyl sulfate <=> Thioredoxin disulfide + Sulfite + Adenosine 3',5'-bisphosphate (R02021, EC 1.8.4.8). Catalysed by phosphoadenosine phosphosulfate reductase: FYC62_08945.
(4) Sulfite <=> Hydrogen sulfide. Hydrogen sulfide + 6 Oxidized ferredoxin + 3 H2O <=> Sulfite + 6 Reduced ferredoxin + 6 H+ (R00859, EC 1.8.7.1). Catalysed by sulfite reductase (ferredoxin): FYC62_08955.

[Reaction sequence 7]
(1) Nitrate <=> Nitrite. Nitrite + H2O + 2 Oxidized ferredoxin <=> Nitrate + 2 Reduced ferredoxin (R00791, EC 1.7.7.2). Catalysed by ferredoxin-nitrate reductase: FYC62_15500.
(2) Nitrite <=> Ammonia. Ammonia + 3 NAD+ + 2 H2O <=> Nitrite + 3 NADH + 3 H+ (R00787, EC 1.7.1.15). Catalysed by nitrite reductase (NADH) large subunit: nirB (FYC62_15550); nitrite reductase (NADH) small subunit: nirD (FYC62_15545).

[Further reactions]
Acetyl-CoA <=> Malonyl-CoA. ATP + Acetyl-CoA + HCO3- <=> ADP + Orthophosphate + Malonyl-CoA (R00742, EC 6.4.1.2). Catalysed by acetyl-CoA carboxylase, biotin carboxylase subunit: accC (FYC62_09180), accC (FYC62_14760); acetyl-CoA carboxylase carboxyl transferase subunit alpha: FYC62_10170; acetyl-CoA carboxylase carboxyl transferase subunit beta: FYC62_03025; acetyl-CoA carboxylase biotin carboxyl carrier protein: accB (FYC62_14765).
Propanoyl-CoA <=> (S)-Methylmalonyl-CoA. ATP + Propanoyl-CoA + HCO3- <=> ADP + Orthophosphate + (S)-Methylmalonyl-CoA (R01859, EC 6.4.1.3). Catalysed by propionyl-CoA carboxylase beta subunit: FYC62_00435.
(S)-Methylmalonyl-CoA <=> (R)-Methylmalonyl-CoA. (R)-Methylmalonyl-CoA <=> (S)-Methylmalonyl-CoA (R02765, EC 5.1.99.1). Catalysed by methylmalonyl-CoA/ethylmalonyl-CoA epimerase: mce (FYC62_07975).
(R)-Methylmalonyl-CoA <=> Succinyl-CoA (R00833, EC 5.4.99.2). Catalysed by methylmalonyl-CoA mutase, N-terminal domain: FYC62_16955; methylmalonyl-CoA mutase, C-terminal domain: FYC62_12490.
(S)-3-Hydroxybutanoyl-CoA <=> Acetoacetyl-CoA. (S)-3-Hydroxybutanoyl-CoA + NAD+ <=> Acetoacetyl-CoA + NADH + H+ (R01975, EC 1.1.1.35). Catalysed by 3-hydroxyacyl-CoA dehydrogenase: FYC62_15665.
Acetoacetyl-CoA <=> Acetyl-CoA. 2 Acetyl-CoA <=> CoA + Acetoacetyl-CoA (R00238, EC 2.3.1.16, 2.3.1.9). Catalysed by acetyl-CoA C-acetyltransferase: FYC62_07670; acetyl-CoA acyltransferase: FYC62_15670.
(2S)-Ethylmalonyl-CoA <=> (2R)-Ethylmalonyl-CoA (R09979, EC 5.1.99.1). Catalysed by methylmalonyl-CoA/ethylmalonyl-CoA epimerase: mce.
Oxaloacetate + Acetyl-CoA <=> Citrate. Citrate + CoA <=> Acetyl-CoA + H2O + Oxaloacetate (R00351, EC 2.3.3.1). Catalysed by citrate synthase: FYC62_04670.
Isocitrate <=> Oxalosuccinate. Isocitrate + NADP+ <=> Oxalosuccinate + NADPH + H+ (R01899, EC 1.1.1.42). Catalysed by isocitrate dehydrogenase: FYC62_09600, FYC62_13995.
Oxalosuccinate <=> 2-Oxoglutarate. Oxalosuccinate <=> 2-Oxoglutarate + CO2 (R00268, EC 1.1.1.42). Catalysed by isocitrate dehydrogenase: FYC62_09600, FYC62_13995.
2-Oxoglutarate <=> L-Glutamate. L-Glutamate + NADP+ + H2O <=> 2-Oxoglutarate + Ammonia + NADPH + H+ (R00248, EC 1.4.1.13, 1.4.1.3). Catalysed by glutamate dehydrogenase (NAD(P)+): FYC62_09150; glutamate synthase (NADPH) large chain: gltB (FYC62_04170); glutamate synthase (NADPH) small chain: FYC62_04175.
5-Oxopentanoate <=> Glutarate. 5-Oxopentanoate + NAD+ + H2O <=> Glutarate + NADH + H+ (R02401, EC 1.2.1.20). Catalysed by succinate-semialdehyde dehydrogenase / glutarate-semialdehyde dehydrogenase: FYC62_07330.
Glutaryl-CoA <=> Crotonoyl-CoA. Glutaryl-CoA + Electron-transferring flavoprotein <=> Crotonoyl-CoA + Reduced electron-transferring flavoprotein + CO2 (R02488, EC 1.3.8.6). Catalysed by glutaryl-CoA dehydrogenase: FYC62_02200, FYC62_05510.
L-2-Aminoadipate 6-semialdehyde <=> L-2-Aminoadipate (R13037). Catalysed by L-aminoadipate-semialdehyde dehydrogenase: FYC62_13345.
Glycine <=> L-Serine. 5,10-Methylenetetrahydrofolate + Glycine + H2O <=> Tetrahydrofolate + L-Serine (R00945, EC 2.1.2.1). Catalysed by glycine hydroxymethyltransferase: FYC62_11500.
2-Phospho-D-glycerate <=> Phosphoenolpyruvate. 2-Phospho-D-glycerate <=> Phosphoenolpyruvate + H2O (R00658, EC 4.2.1.11). Catalysed by enolase 1/2/3: FYC62_09855.
(3S)-3-Hydroxyadipyl-CoA <=> 3-Oxoadipyl-CoA. (3S)-3-Hydroxyadipyl-CoA + NAD+ <=> 3-Oxoadipyl-CoA + NADH + H+ (R06941, EC 1.1.1.157). Catalysed by 3-hydroxybutyryl-CoA dehydrogenase: FYC62_04520.
3-Oxoadipyl-CoA <=> Succinyl-CoA. Succinyl-CoA + Acetyl-CoA <=> CoA + 3-Oxoadipyl-CoA (R00829, EC 2.3.1.16). Catalysed by acetyl-CoA acyltransferase: FYC62_15670.
Coenzyme M 7-mercaptoheptanoylthreonine-phosphate heterodisulfide <=> Coenzyme B + Coenzyme M. Coenzyme M 7-mercaptoheptanoylthreonine-phosphate heterodisulfide + Dihydromethanophenazine <=> Coenzyme B + Coenzyme M + Methanophenazine (R04540, EC 1.8.98.1). Catalysed by heterodisulfide reductase subunit D: FYC62_09550.
Acetate <=> Acetyl-CoA. ATP + Acetate + CoA <=> AMP + Diphosphate + Acetyl-CoA (R00235, EC 6.2.1.1). Catalysed by acetyl-CoA synthetase: acs (FYC62_08755).
10-Formyltetrahydrofolate <=> 5,10-Methenyltetrahydrofolate. 5,10-Methenyltetrahydrofolate + H2O <=> 10-Formyltetrahydrofolate + H+ (R01655, EC 3.5.4.9). Catalysed by methylenetetrahydrofolate dehydrogenase (NADP+) / methenyltetrahydrofolate cyclohydrolase: FYC62_05610.
5,10-Methenyltetrahydrofolate <=> 5,10-Methylenetetrahydrofolate. 5,10-Methylenetetrahydrofolate + NADP+ <=> 5,10-Methenyltetrahydrofolate + NADPH (R01220, EC 1.5.1.5). Catalysed by methylenetetrahydrofolate dehydrogenase (NADP+) / methenyltetrahydrofolate cyclohydrolase: FYC62_05610.
Phosphoenolpyruvate <=> (2R)-O-Phospho-3-sulfolactate. (2R)-O-Phospho-3-sulfolactate <=> Sulfite + Phosphoenolpyruvate (R07476, EC 4.4.1.19). Catalysed by phosphosulfolactate synthase: FYC62_13355.
(2R)-3-Sulfolactate <=> 3-Sulfopyruvate. (2R)-3-Sulfolactate + NAD+ <=> 3-Sulfopyruvate + NADH + H+ (R07136, EC 1.1.1.37). Catalysed by malate dehydrogenase: mdh.
D-Galactonate <=> 2-Dehydro-3-deoxy-D-galactonate. D-Galactonate <=> 2-Dehydro-3-deoxy-D-galactonate + H2O (R03033, EC 4.2.1.6). Catalysed by galactonate dehydratase: dgoD (FYC62_16455).
L-Aspartate <=> 4-Phospho-L-aspartate. ATP + L-Aspartate <=> ADP + 4-Phospho-L-aspartate (R00480, EC 2.7.2.4). Catalysed by aspartate kinase: FYC62_05530, FYC62_07375; bifunctional aspartokinase / homoserine dehydrogenase 1: thrA (FYC62_15120).
4-Phospho-L-aspartate <=> L-Aspartate 4-semialdehyde. L-Aspartate 4-semialdehyde + Orthophosphate + NADP+ <=> 4-Phospho-L-aspartate + NADPH + H+ (R02291, EC 1.2.1.11). Catalysed by aspartate-semialdehyde dehydrogenase: FYC62_10500.
L-Ribulose 5-phosphate <=> D-Xylulose 5-phosphate (R05850, EC 5.1.3.4). Catalysed by L-ribulose-5-phosphate 4-epimerase: FYC62_16640.
D-Fructose 6-phosphate <=> D-Fructose 1,6-bisphosphate. ATP + D-Fructose 6-phosphate <=> ADP + D-Fructose 1,6-bisphosphate (R00756, EC 2.7.1.11). Catalysed by 6-phosphofructokinase 1: pfkA (FYC62_09240), pfkA (FYC62_12610).
(S)-Malate <=> Pyruvate + CO2. (S)-Malate + NADP+ <=> Pyruvate + CO2 + NADPH + H+ (R00216, EC 1.1.1.40). Catalysed by malate dehydrogenase (oxaloacetate-decarboxylating)(NADP+): FYC62_11415.
Nitrous oxide <=> Nitrogen. Nitrogen + 2 Ferricytochrome c + H2O <=> Nitrous oxide + 2 Ferrocytochrome c + 2 H+ (R02804, EC 1.7.2.4). Catalysed by nitrous-oxide reductase: nosZ (FYC62_07815).
Pyruvate <=> Phosphoenolpyruvate. ATP + Pyruvate <=> ADP + Phosphoenolpyruvate (R00200, EC 2.7.1.40). Catalysed by pyruvate kinase: pyk (FYC62_14590).
Pyruvate <=> Acetyl-CoA. Pyruvate + CoA + NAD+ <=> Acetyl-CoA + CO2 + NADH + H+ (R00209, EC 1.2.1.104). Catalysed by pyruvate dehydrogenase E1 component subunit alpha: pdhA (FYC62_13210); pyruvate dehydrogenase E1 component subunit beta: FYC62_12475; dihydrolipoyl dehydrogenase: lpdA (FYC62_08260); pyruvate dehydrogenase E2 component (dihydrolipoyllysine-residue acetyltransferase): FYC62_13215.
Succinate semialdehyde <=> Succinate. Succinate semialdehyde + NAD+ + H2O <=> Succinate + NADH + H+ (R00713, EC 1.2.1.16). Catalysed by succinate-semialdehyde dehydrogenase / glutarate-semialdehyde dehydrogenase: FYC62_07330.
Succinate semialdehyde <=> Succinate. Succinate semialdehyde + NADP+ + H2O <=> Succinate + NADPH + H+ (R00714, EC 1.2.1.16, 1.2.1.79). Catalysed by succinate-semialdehyde dehydrogenase / glutarate-semialdehyde dehydrogenase: FYC62_07330.
(S)-3-Hydroxybutanoyl-CoA <=> Acetoacetyl-CoA. (S)-3-Hydroxybutanoyl-CoA + NADP+ <=> Acetoacetyl-CoA + NADPH + H+ (R01976, EC 1.1.1.157). Catalysed by 3-hydroxybutyryl-CoA dehydrogenase: FYC62_04520.
L-Glutamate <=> L-Glutamine. 2 L-Glutamate + NADP+ <=> L-Glutamine + 2-Oxoglutarate + NADPH + H+ (R00114, EC 1.4.1.13). Catalysed by glutamate synthase (NADPH) large chain: gltB; glutamate synthase (NADPH) small chain: FYC62_04175.
L-Glutamate <=> 2-Oxoglutarate. L-Glutamate + NAD+ + H2O <=> 2-Oxoglutarate + Ammonia + NADH + H+ (R00243, EC 1.4.1.3). Catalysed by glutamate dehydrogenase (NAD(P)+): FYC62_09150.
2-Oxoglutarate <=> Succinyl-CoA. 2-Oxoglutarate + CoA + NAD+ <=> Succinyl-CoA + CO2 + NADH + H+ (R08549, EC 1.2.1.105). Catalysed by 2-oxoglutarate dehydrogenase E1 component: FYC62_11075; dihydrolipoyl dehydrogenase: lpdA; 2-oxoglutarate dehydrogenase E2 component (dihydrolipoamide succinyltransferase): FYC62_07455, odhB (FYC62_11070).
L-Glutamate <=> L-Glutamyl-tRNA(Glu). tRNA(Glu) + L-Glutamate + ATP <=> L-Glutamyl-tRNA(Glu) + Diphosphate + AMP (R05578, EC 6.1.1.17). Catalysed by glutamyl-tRNA synthetase: FYC62_12440.
L-Glutamyl-tRNA(Glu) <=> (S)-4-Amino-5-oxopentanoate. L-Glutamyl-tRNA(Glu) + NADPH + H+ <=> (S)-4-Amino-5-oxopentanoate + tRNA(Glu) + NADP+ (R04109, EC 1.2.1.70). Catalysed by glutamyl-tRNA reductase: hemA (FYC62_09030).
(S)-4-Amino-5-oxopentanoate <=> 5-Aminolevulinate. 5-Aminolevulinate <=> (S)-4-Amino-5-oxopentanoate (R02272, EC 5.4.3.8). Catalysed by glutamate-1-semialdehyde 2,1-aminomutase: hemL (FYC62_09015).
5-Aminolevulinate <=> Porphobilinogen. 2 5-Aminolevulinate <=> Porphobilinogen + 2 H2O (R00036, EC 4.2.1.24). Catalysed by porphobilinogen synthase: hemB (FYC62_09020).
Porphobilinogen <=> Hydroxymethylbilane. 4 Porphobilinogen + H2O <=> Hydroxymethylbilane + 4 Ammonia (R00084, EC 2.5.1.61). Catalysed by hydroxymethylbilane synthase: hemC (FYC62_09025).
Hydroxymethylbilane <=> Uroporphyrinogen III. Hydroxymethylbilane <=> Uroporphyrinogen III + H2O (R03165, EC 4.2.1.75). Catalysed by uroporphyrinogen-III synthase: FYC62_16015.
Uroporphyrinogen III <=> Precorrin 2. 2 S-Adenosyl-L-methionine + Uroporphyrinogen III <=> 2 S-Adenosyl-L-homocysteine + Precorrin 2 (R03194, EC 2.1.1.107). Catalysed by uroporphyrin-III C-methyltransferase: cobA (FYC62_15555).
3-Phospho-D-glycerate <=> 3-Phosphonooxypyruvate. 3-Phospho-D-glycerate + NAD+ <=> 3-Phosphonooxypyruvate + NADH + H+ (R01513, EC 1.1.1.95). Catalysed by D-3-phosphoglycerate dehydrogenase / 2-oxoglutarate reductase: FYC62_07525, FYC62_14810, FYC62_15190.
Glycerone phosphate <=> Methylglyoxal. Glycerone phosphate <=> Methylglyoxal + Orthophosphate (R01016, EC 4.2.3.3). Catalysed by methylglyoxal synthase: FYC62_07735.
D-Ribose 5-phosphate <=> 5-Phospho-alpha-D-ribose 1-diphosphate. ATP + D-Ribose 5-phosphate <=> AMP + 5-Phospho-alpha-D-ribose 1-diphosphate (R01049, EC 2.7.6.1). Catalysed by ribose-phosphate pyrophosphokinase: FYC62_10185.
L-Serine <=> O-Acetyl-L-serine. L-Serine + Acetyl-CoA <=> O-Acetyl-L-serine + CoA (R00586, EC 2.3.1.30). Catalysed by serine O-acetyltransferase: FYC62_16710.
L-Serine <=> 5,10-Methylenetetrahydromethanopterin. L-Serine + 5,6,7,8-Tetrahydromethanopterin <=> 5,10-Methylenetetrahydromethanopterin + Glycine + H2O (R09099, EC 2.1.2.1). Catalysed by glycine hydroxymethyltransferase: FYC62_11500.
2-Phospho-D-glycerate <=> 3-Phospho-D-glycerate (R01518, EC 5.4.2.12). Catalysed by 2,3-bisphosphoglycerate-independent phosphoglycerate mutase: FYC62_02050.
alpha-D-Glucose 6-phosphate <=> beta-D-Fructose 6-phosphate (R02740, EC 5.3.1.9). Catalysed by glucose-6-phosphate isomerase: FYC62_16145.
4-Hydroxybenzoate <=> Phenol. 4-Hydroxybenzoate <=> Phenol + CO2 (R01238, EC 4.1.1.61). Catalysed by flavin prenyltransferase: FYC62_05020.
D-Gluconic acid <=> 6-Phospho-D-gluconate. ATP + D-Gluconic acid <=> ADP + 6-Phospho-D-gluconate (R01737, EC 2.7.1.12). Catalysed by gluconokinase: FYC62_15275.
L-Aspartate 4-semialdehyde <=> (2S,4S)-4-Hydroxy-2,3,4,5-tetrahydrodipicolinate. L-Aspartate 4-semialdehyde + Pyruvate <=> (2S,4S)-4-Hydroxy-2,3,4,5-tetrahydrodipicolinate + H2O (R10147, EC 4.3.3.7). Catalysed by 4-hydroxy-tetrahydrodipicolinate synthase: FYC62_00165, FYC62_06515.
3-Hydroxypimeloyl-CoA <=> 3-Oxopimeloyl-CoA. 3-Hydroxypimeloyl-CoA + NAD+ <=> 3-Oxopimeloyl-CoA + NADH + H+ (R05305, EC 1.1.1.35). Catalysed by 3-hydroxyacyl-CoA dehydrogenase: FYC62_15665.
3-Oxopimeloyl-CoA <=> Glutaryl-CoA. 3-Oxopimeloyl-CoA + CoA <=> Glutaryl-CoA + Acetyl-CoA (R05586, EC 2.3.1.16). Catalysed by acetyl-CoA acyltransferase: FYC62_15670.
Ammonia <=> L-Glutamine. ATP + L-Glutamate + Ammonia <=> ADP + Orthophosphate + L-Glutamine (R00253, EC 6.3.1.2). Catalysed by glutamine synthetase: FYC62_08235.
3'-Phosphoadenylyl sulfate <=> Adenylyl sulfate. 3'-Phosphoadenylyl sulfate + H2O <=> Adenylyl sulfate + Orthophosphate (R00508, EC 3.1.3.7). Catalysed by bifunctional oligoribonuclease and PAP phosphatase NrnA: FYC62_11055.
O-Succinyl-L-homoserine + Hydrogen sulfide <=> L-Homocysteine + Succinate (R01288, EC 2.5.1.48, 2.5.1.-). Catalysed by cystathionine gamma-synthase: FYC62_07440; O-succinylhomoserine sulfhydrylase: FYC62_08970.
UDP-glucose <=> UDP-glucuronate. UDP-glucose + H2O + 2 NAD+ <=> UDP-glucuronate + 2 NADH + 2 H+ (R00286, EC 1.1.1.22). Catalysed by UDPglucose 6-dehydrogenase: FYC62_10430.
(R)-Lactate <=> Pyruvate. (R)-Lactate + NAD+ <=> Pyruvate + NADH + H+ (R00704, EC 1.1.1.28). Catalysed by D-lactate dehydrogenase: FYC62_06055, FYC62_15055.
D-Glucose 1-phosphate <=> alpha-D-Glucose. D-Glucose 1-phosphate + H2O <=> alpha-D-Glucose + Orthophosphate (R00947, EC 3.1.3.10). Catalysed by glucose-1-phosphatase: FYC62_00480.
alpha-D-Glucose <=> beta-D-Glucose (R01602, EC 5.1.3.3). Catalysed by aldose 1-epimerase: FYC62_02795, FYC62_15565, FYC62_15570.
beta-D-Glucose <=> beta-D-Glucose 6-phosphate. Polyphosphate + beta-D-Glucose <=> Polyphosphate + beta-D-Glucose 6-phosphate (R02187, EC 2.7.1.63). Catalysed by polyphosphate glucokinase: FYC62_13640.
alpha-D-Glucose <=> alpha-D-Glucose 6-phosphate. Polyphosphate + alpha-D-Glucose <=> Polyphosphate + alpha-D-Glucose 6-phosphate (R02189, EC 2.7.1.63). Catalysed by polyphosphate glucokinase: FYC62_13640.
D-Glucose 1-phosphate <=> alpha-D-Glucose 6-phosphate (R00959, EC 5.4.2.2). Catalysed by phosphoglucomutase: FYC62_05535.
Benzoyl phosphate <=> Benzoate. Benzoyl phosphate + H2O <=> Benzoate + Orthophosphate (R01421, EC 3.6.1.7). Catalysed by acylphosphatase: FYC62_11470.
D-Glucuronate <=> D-Fructuronate (R01482, EC 5.3.1.12). Catalysed by glucuronate isomerase: uxaC.
Pyridoxamine <=> Pyridoxal. Pyridoxamine + H2O + Oxygen <=> Pyridoxal + Ammonia + Hydrogen peroxide (R01710, EC 1.4.3.5). Catalysed by pyridoxamine 5'-phosphate oxidase: pdxH (FYC62_08130), FYC62_10245.
Pyridoxine <=> Pyridoxal. Pyridoxine + Oxygen <=> Pyridoxal + Hydrogen peroxide (R01711, EC 1.4.3.5). Catalysed by pyridoxamine 5'-phosphate oxidase: pdxH, FYC62_10245.
L-Homoserine <=> O-Phospho-L-homoserine. ATP + L-Homoserine <=> ADP + O-Phospho-L-homoserine (R01771, EC 2.7.1.39). Catalysed by homoserine kinase: FYC62_15125.
O-Phospho-L-homoserine <=> L-Threonine. O-Phospho-L-homoserine + H2O <=> L-Threonine + Orthophosphate (R01466, EC 4.2.3.1). Catalysed by threonine synthase: thrC (FYC62_15130).
L-Homoserine <=> L-Aspartate 4-semialdehyde. L-Homoserine + NAD+ <=> L-Aspartate 4-semialdehyde + NADH + H+ (R01773, EC 1.1.1.3). Catalysed by bifunctional aspartokinase / homoserine dehydrogenase 1: thrA.
L-Homoserine <=> L-Aspartate 4-semialdehyde. L-Homoserine + NADP+ <=> L-Aspartate 4-semialdehyde + NADPH + H+ (R01775, EC 1.1.1.3). Catalysed by bifunctional aspartokinase / homoserine dehydrogenase 1: thrA.
L-Homoserine <=> O-Succinyl-L-homoserine. Succinyl-CoA + L-Homoserine <=> CoA + O-Succinyl-L-homoserine (R01777, EC 2.3.1.46). Catalysed by homoserine O-acetyltransferase/O-succinyltransferase: metX (FYC62_07450); homoserine O-succinyltransferase/O-acetyltransferase: metA (FYC62_14565).
Pectin <=> Pectate. Pectin + n H2O <=> n Methanol + Pectate (R02362, EC 3.1.1.11). Catalysed by pectinesterase: FYC62_16285, FYC62_16300.
L-Rhamnose <=> L-Rhamnulose (R02437, EC 5.3.1.14). Catalysed by L-rhamnose isomerase / sugar isomerase: FYC62_10635.
LL-2,6-Diaminoheptanedioate <=> meso-2,6-Diaminoheptanedioate (R02735, EC 5.1.1.7). Catalysed by diaminopimelate epimerase: FYC62_13775.
meso-2,6-Diaminoheptanedioate <=> L-Lysine. meso-2,6-Diaminoheptanedioate <=> L-Lysine + CO2 (R00451, EC 4.1.1.20). Catalysed by diaminopimelate decarboxylase: lysA (FYC62_05525).
D-Allose 6-phosphate <=> D-Allulose 6-phosphate (R09030, EC 5.3.1.6). Catalysed by ribose 5-phosphate isomerase B: rpiB.
7-Methyl-3-oxo-6-octenoyl-CoA <=> 5-Methylhex-4-enoyl-CoA + Acetyl-CoA. 7-Methyl-3-oxo-6-octenoyl-CoA + CoA <=> 5-Methylhex-4-enoyl-CoA + Acetyl-CoA (R08091, EC 2.3.1.16). Catalysed by acetyl-CoA acyltransferase: FYC62_15670.
5-Methyl-3-oxo-4-hexenoyl-CoA <=> 3-Methylcrotonyl-CoA. 5-Methyl-3-oxo-4-hexenoyl-CoA + CoA <=> 3-Methylcrotonyl-CoA + Acetyl-CoA (R08095, EC 2.3.1.16). Catalysed by acetyl-CoA acyltransferase: FYC62_15670.
O-Phospho-L-serine <=> 3-Phosphonooxypyruvate. O-Phospho-L-serine + 2-Oxoglutarate <=> 3-Phosphonooxypyruvate + L-Glutamate (R04173, EC 2.6.1.52). Catalysed by phosphoserine aminotransferase: serC (FYC62_07530).
2,3,4,5-Tetrahydrodipicolinate <=> (2S,4S)-4-Hydroxy-2,3,4,5-tetrahydrodipicolinate. 2,3,4,5-Tetrahydrodipicolinate + NAD+ + H2O <=> (2S,4S)-4-Hydroxy-2,3,4,5-tetrahydrodipicolinate + NADH + H+ (R04198, EC 1.17.1.8). Catalysed by 4-hydroxy-tetrahydrodipicolinate reductase: dapB (FYC62_08850).
2,3,4,5-Tetrahydrodipicolinate <=> (2S,4S)-4-Hydroxy-2,3,4,5-tetrahydrodipicolinate. 2,3,4,5-Tetrahydrodipicolinate + NADP+ + H2O <=> (2S,4S)-4-Hydroxy-2,3,4,5-tetrahydrodipicolinate + NADPH + H+ (R04199, EC 1.17.1.8). Catalysed by 4-hydroxy-tetrahydrodipicolinate reductase: dapB.
2,3,4,5-Tetrahydrodipicolinate <=> N-Succinyl-2-L-amino-6-oxoheptanedioate. Succinyl-CoA + 2,3,4,5-Tetrahydrodipicolinate + H2O <=> CoA + N-Succinyl-2-L-amino-6-oxoheptanedioate (R04365, EC 2.3.1.117). Catalysed by 2,3,4,5-tetrahydropyridine-2,6-dicarboxylate N-succinyltransferase: FYC62_01530.
N-Succinyl-LL-2,6-diaminoheptanedioate <=> N-Succinyl-2-L-amino-6-oxoheptanedioate. N-Succinyl-LL-2,6-diaminoheptanedioate + 2-Oxoglutarate <=> N-Succinyl-2-L-amino-6-oxoheptanedioate + L-Glutamate (R04475, EC 2.6.1.17). Catalysed by acetylornithine/N-succinyldiaminopimelate aminotransferase: FYC62_11885.
Benzoylacetyl-CoA <=> Benzoyl-CoA. Benzoylacetyl-CoA + CoA <=> Benzoyl-CoA + Acetyl-CoA (R05506, EC 2.3.1.16). Catalysed by acetyl-CoA acyltransferase: FYC62_15670.
D-Mannonate <=> 2-Dehydro-3-deoxy-D-gluconate. D-Mannonate <=> 2-Dehydro-3-deoxy-D-gluconate + H2O (R05606, EC 4.2.1.8). Catalysed by mannonate dehydratase: uxuA (FYC62_06745), uxuA (FYC62_08310).
Trinitrotoluene <=> 4-Hydroxylamino-2,6-dinitrotoluene. Trinitrotoluene + 2 NADPH + 2 H+ <=> 4-Hydroxylamino-2,6-dinitrotoluene + 2 NADP+ + H2O (R08014, EC 1.-.-.-). Catalysed by N-ethylmaleimide reductase: FYC62_08725.
Trinitrotoluene <=> 4-Hydroxylamino-2,6-dinitrotoluene. Trinitrotoluene + 2 NADH + 2 H+ <=> 4-Hydroxylamino-2,6-dinitrotoluene + 2 NAD+ + H2O (R08017, EC 1.-.-.-). Catalysed by N-ethylmaleimide reductase: FYC62_08725.
Trinitrotoluene <=> 2-Hydroxylamino-4,6-dinitrotoluene. Trinitrotoluene + 2 NADH + 2 H+ <=> 2-Hydroxylamino-4,6-dinitrotoluene + 2 NAD+ + H2O (R08042, EC 1.-.-.-). Catalysed by N-ethylmaleimide reductase: FYC62_08725.
L-Fucose <=> L-Fucono-1,5-lactone. L-Fucose + NAD+ <=> L-Fucono-1,5-lactone + NADH + H+ (R08926, EC 1.1.1.122). Catalysed by D-threo-aldose 1-dehydrogenase: FYC62_00855.
L-Fucono-1,5-lactone <=> L-Fuconate. L-Fucono-1,5-lactone + H2O <=> L-Fuconate (R10689, EC 3.1.1.120). Catalysed by L-fucono-1,5-lactonase: FYC62_00850.
beta-L-Fucopyranose <=> L-Fucono-1,5-lactone. beta-L-Fucopyranose + NADP+ <=> L-Fucono-1,5-lactone + NADPH + H+ (R13105, EC 1.1.1.435). Catalysed by L-fucose dehydrogenase: FYC62_09475.
3,24-Dioxocholest-4-en-26-oyl-CoA <=> 3-Oxochol-4-en-24-oyl-CoA. 3,24-Dioxocholest-4-en-26-oyl-CoA + CoA <=> 3-Oxochol-4-en-24-oyl-CoA + Propanoyl-CoA (R13467, EC 2.3.1.16). Catalysed by acetyl-CoA acyltransferase: FYC62_15670.
3,22-Dioxochol-4-en-24-oyl-CoA <=> 3-Oxopregnene-20-carboxyl-CoA. 3,22-Dioxochol-4-en-24-oyl-CoA + CoA <=> 3-Oxopregnene-20-carboxyl-CoA + Acetyl-CoA (R13471, EC 2.3.1.16). Catalysed by acetyl-CoA acyltransferase: FYC62_15670.
3-[(3aS,4S,5R,7aS)-5-Hydroxy-7a-methyl-1-oxooctahydro-1H-inden-4-yl]-3-oxopropanoyl-CoA <=> (3aS,4S,5R,7aS)-5-Hydroxy-7a-methyl-1-oxooctahydro-1H-indene-4-carboxyl-CoA + Acetyl-CoA. 3-[(3aS,4S,5R,7aS)-5-Hydroxy-7a-methyl-1-oxooctahydro-1H-inden-4-yl]-3-oxopropanoyl-CoA + CoA <=> (3aS,4S,5R,7aS)-5-Hydroxy-7a-methyl-1-oxooctahydro-1H-indene-4-carboxyl-CoA + Acetyl-CoA (R13479, EC 2.3.1.16). Catalysed by acetyl-CoA acyltransferase: FYC62_15670.
9-Carboxy-6-methyl-3,7-dioxononanoyl-CoA <=> 7-Carboxy-4-methyl-5-oxoheptanoyl-CoA. 9-Carboxy-6-methyl-3,7-dioxononanoyl-CoA + CoA <=> 7-Carboxy-4-methyl-5-oxoheptanoyl-CoA + Acetyl-CoA (R13483, EC 2.3.1.16). Catalysed by acetyl-CoA acyltransferase: FYC62_15670.

[Other genes on the map]
kduI (FYC62_05950): 5-dehydro-4-deoxy-D-glucuronate isomerase [K01815; EC 5.3.1.17]
FYC62_16445: RbsD or FucU transport [K02431; EC 5.1.3.29]
FYC62_03075: (2Fe-2S)-binding protein [K04755]
FYC62_03320: 2Fe-2S iron-sulfur cluster binding domain-containing protein [K04755]
FYC62_00985: cupin domain-containing protein [K26933; EC 4.2.99.25]
FYC62_04845: cupin domain-containing protein [K26933; EC 4.2.99.25]

The pathway described above: Microbial metabolism in diverse environments - Pedobacter aquae
KEGG pathway pej01120
Class: Pathway map

[Modules complete in this genome]
Pentose phosphate pathway (Pentose phosphate cycle) (M00004)
Pentose phosphate pathway, oxidative phase, glucose-6P => ribulose-5P (M00006)
Pentose phosphate pathway, non-oxidative phase, fructose-6P => ribose-5P (M00007)
Galacturonate degradation, bacteria, galacturonate => pyruvate + glyceraldehyde-3P (M00631)
CAM (Crassulacean acid metabolism), dark (M00168)

[Related pathways]
Glycolysis / Gluconeogenesis; Citrate cycle (TCA cycle); Pentose phosphate pathway; Fructose and mannose metabolism; Ascorbate and aldarate metabolism; Purine metabolism; Glycine, serine and threonine metabolism; Lysine biosynthesis; Lysine degradation; Tyrosine metabolism; Phenylalanine metabolism; Benzoate degradation; Inositol phosphate metabolism; Pyruvate metabolism; Aminobenzoate degradation; Glyoxylate and dicarboxylate metabolism; Nitrotoluene degradation; Methane metabolism; Vitamin B6 metabolism; Nicotinate and nicotinamide metabolism; Pinene, camphor and geraniol degradation; Nitrogen metabolism; Sulfur metabolism
